Reactions with no subsystem in an organism or community that the file does not name (part 19 of 107)
Subsystem of modelKMX_EST (edkerk/pcSecYeastSpecies), a genome-scale metabolic model of an organism or community that the file does not name. It holds 17129 reactions and 738 genes.

reaction | equation | compartment | EC | gene rule | PMID
KLMA 10707 OG M1 cycle accumulation | KLMA_10707_OG_M1_misf -> KLMA_10707_OG_M1_misf2 | endoplasmic reticulum | - | - | -
KLMA 10707 OG M1 GLOG Golgi O linked manosylation I sec Kre2p ktr1p ktr3p complex | 3 GDP-alpha-D-mannose[Golgi] + KLMA 10707 OG M1[Golgi] -> 3 GDP[Golgi] + KLMA 10707 OG M1 GOG G1[Golgi] | Golgi | - | - | -
KLMA 10707 OG M1 GLOG Golgi O linked manosylation II sec Mnn1p complex | 2 GDP-alpha-D-mannose[Golgi] + KLMA 10707 OG M1 GOG G1[Golgi] -> 2 GDP[Golgi] + KLMA 10707 OG M1 GOG G2[Golgi] | Golgi | - | - | -
KLMA_10707_OG_M1_GOG_G2 Mature | KLMA 10707 OG M1 GOG G2[Golgi] -> KLMA 10707 OG M1 GOG G2 mature[Golgi] | Golgi | - | - | -
KLMA_10707_OG_M1_GOG_G2_mature_GLER3_final demand | KLMA_10707_mature -> KLMA_10707_folding | endoplasmic reticulum | - | - | -
KLMA 10710 M9 ERAD2B | KLMA_10710_M9_misf -> KLMA_10710_M9_misf_G1 | endoplasmic reticulum | - | - | -
KLMA 10710 M9 GPImisfoldII | KLMA_10710_M9_misf_G3 -> KLMA_10710_M9_misf_G4 | endoplasmic reticulum | - | - | -
KLMA 10710 M9 sec Cue1p Ubc6p Ubc7p Hrd1p Hrd3p Der1p complex | KLMA_10710_M9_misf_G4 -> KLMA_10710_M9_misf_G5 | endoplasmic reticulum | - | - | -
KLMA 10710 M9 ERADM2 sec Cue1p Ubc6p Ubc7p Doa10p complex | KLMA_10710_M9_misf_G4 -> KLMA_10710_M9_misf_G5 | endoplasmic reticulum | - | - | -
KLMA_10710_degradation_misfolding_c | KLMA 10710 misfolding -> KLMA 10710 subunit | cytoplasm | - | - | -
r_KLMA_10710_subunit_degradation | 1540 ATP + 1540 H2O + KLMA 10710 subunit -> 1540 H+ + 1540 ADP + 1540 phosphate + 72 L-glycine + 80 L-serine + 75 L-glutamate + 37 L-glutamine + 64 L-aspartate + 89 L-alanine + 38 L-asparagine + 44 L-arginine + 63 L-threonine + 15 L-cysteine + 13 L-tryptophan + 36 L-methionine + 131 L-leucine + 78 L-valine + 90 L-isoleucine + 76 L-lysine + 60 L-proline + 25 L-histidine + 66 L-phenylalanine + 34 L-tyrosine | cytoplasm | - | - | -
KLMA 10710 M9 cycle accumulation | KLMA_10710_M9_misf -> KLMA_10710_M9_misf2 | endoplasmic reticulum | - | - | -
KLMA 10710 M8 GLNG Golgi N linked glycosylation I sec Och1p complex | 5 GDP-alpha-D-mannose[Golgi] + KLMA 10710 M8[Golgi] -> 5 GDP[Golgi] + KLMA 10710 M8 GNG G1[Golgi] | Golgi | - | - | -
KLMA 10710 M8 GLNG Golgi N linked glycosylation II sec MPOLI complex | 5 GDP-alpha-D-mannose[Golgi] + KLMA 10710 M8 GNG G1[Golgi] -> 5 GDP[Golgi] + KLMA 10710 M8 GNG G2[Golgi] | Golgi | - | - | -
KLMA 10710 M8 GLNG Golgi N linked glycosylation III sec MPoLII complex | 39 GDP-alpha-D-mannose[Golgi] + KLMA 10710 M8 GNG G2[Golgi] -> 39 GDP[Golgi] + KLMA 10710 M8 GNG G3[Golgi] | Golgi | - | - | -
KLMA 10710 M8 GLNG Golgi N linked glycosylation II sec Mnn1p Mnn2p Mnn5p complex | 5 GDP-alpha-D-mannose[Golgi] + KLMA 10710 M8 GNG G3[Golgi] -> 5 GDP[Golgi] + KLMA 10710 M8 GNG G4[Golgi] | Golgi | - | - | -
KLMA_10710_M8_GNG_G4 Mature | KLMA 10710 M8 GNG G4[Golgi] -> KLMA 10710 M8 GNG G4 mature[Golgi] | Golgi | - | - | -
KLMA_10710_M8_GNG_G4_mature_GLER3_final demand | KLMA_10710_mature -> KLMA_10710_folding | endoplasmic reticulum | - | - | -
KLMA_10712 folding into m | KLMA 10712 peptide -> KLMA 10712 folding | mitochondrion | - | - | -
KLMA_10712 Misfolding | KLMA 10712 folding -> KLMA 10712 misfolding | mitochondrion | - | - | -
KLMA_10712 Misfolding | KLMA 10712 misfolding -> KLMA 10712 subunit | mitochondrion | - | - | -
KLMA_10717_ERAD2B | KLMA_10717_misf -> KLMA_10717_misf_G1 | endoplasmic reticulum | - | - | -
KLMA_10717_ER no real function3 | KLMA_10717_misf_G1 -> KLMA_10717_misf_G2 | endoplasmic reticulum | - | - | -
KLMA_10717_ER no real function4 | KLMA_10717_misf_G2 -> KLMA_10717_misf_G3 | endoplasmic reticulum | - | - | -
KLMA 10717 GPImisfoldII | KLMA_10717_misf_G3 -> KLMA_10717_misf_G4 | endoplasmic reticulum | - | - | -
KLMA_10717_Survaliancecplx formation of misfoled protein_Yos9p_Hrd3p_Hrd1p_Usa1p_Der1p | KLMA_10717_misf_G4 -> KLMA_10717_misf_G5 | endoplasmic reticulum | - | - | -
KLMA 10717 ERAD sec Dsk2p Rad23p Uba1p complex | KLMA 10717 misf G6 -> KLMA 10717 misfolding | cytoplasm | - | - | -
KLMA_10717_degradation_misfolding_c | KLMA 10717 misfolding -> KLMA 10717 subunit | cytoplasm | - | - | -
r_KLMA_10717_subunit_degradation | 180 ATP + 180 H2O + KLMA 10717 subunit -> 180 H+ + 180 ADP + 180 phosphate + 20 L-glycine + 7 L-serine + L-glutamate + 6 L-glutamine + 3 L-aspartate + 16 L-alanine + 2 L-asparagine + 4 L-arginine + 7 L-threonine + 4 L-cysteine + 3 L-methionine + 20 L-leucine + 15 L-valine + 14 L-isoleucine + 3 L-lysine + 3 L-proline + 7 L-phenylalanine + 5 L-tyrosine | cytoplasm | - | - | -
KLMA_10717_cycle_accumulation | KLMA_10717_misf -> KLMA_10717_misf2 | endoplasmic reticulum | - | - | -
KLMA_10717 Mature | KLMA_10717[Golgi] -> KLMA 10717 mature[Golgi] | Golgi | - | - | -
KLMA_10739_ERAD2B | KLMA_10739_misf -> KLMA_10739_misf_G1 | endoplasmic reticulum | - | - | -
KLMA_10739_ER no real function3 | KLMA_10739_misf_G1 -> KLMA_10739_misf_G2 | endoplasmic reticulum | - | - | -
KLMA_10739_ER no real function4 | KLMA_10739_misf_G2 -> KLMA_10739_misf_G3 | endoplasmic reticulum | - | - | -
KLMA 10739 GPImisfoldII | KLMA_10739_misf_G3 -> KLMA_10739_misf_G4 | endoplasmic reticulum | - | - | -
KLMA_10739_Survaliancecplx formation of misfoled protein_Yos9p_Hrd3p_Hrd1p_Usa1p_Der1p | KLMA_10739_misf_G4 -> KLMA_10739_misf_G5 | endoplasmic reticulum | - | - | -
KLMA 10739 ERAD sec Dsk2p Rad23p Uba1p complex | KLMA 10739 misf G6 -> KLMA 10739 misfolding | cytoplasm | - | - | -
KLMA_10739_degradation_misfolding_c | KLMA 10739 misfolding -> KLMA 10739 subunit | cytoplasm | - | - | -
r_KLMA_10739_subunit_degradation | 531 ATP + 531 H2O + KLMA 10739 subunit -> 531 H+ + 531 ADP + 531 phosphate + 21 L-glycine + 26 L-serine + 29 L-glutamate + 11 L-glutamine + 24 L-aspartate + 27 L-alanine + 19 L-asparagine + 18 L-arginine + 19 L-threonine + 8 L-cysteine + 12 L-tryptophan + 12 L-methionine + 24 L-leucine + 27 L-valine + 17 L-isoleucine + 27 L-lysine + 25 L-proline + 10 L-histidine + 31 L-phenylalanine + 23 L-tyrosine | cytoplasm | - | - | -
KLMA_10739_cycle_accumulation | KLMA_10739_misf -> KLMA_10739_misf2 | endoplasmic reticulum | - | - | -
KLMA_10739 Mature | KLMA_10739[Golgi] -> KLMA 10739 mature[Golgi] | Golgi | - | - | -
KLMA 10739 mature transportFromGolgiToOthercompartment | KLMA 10739 mature[Golgi] -> KLMA 10739 folding[Golgi] | Golgi | - | - | -
KLMA_10741 folding into n | KLMA 10741 peptide -> KLMA 10741 folding | nucleus | - | - | -
KLMA_10741 Misfolding | KLMA 10741 folding -> KLMA 10741 misfolding | nucleus | - | - | -
KLMA_10741 Misfolding | KLMA 10741 misfolding -> KLMA 10741 subunit | nucleus | - | - | -
KLMA 10762 M9 ERAD2B | KLMA_10762_M9_misf -> KLMA_10762_M9_misf_G1 | endoplasmic reticulum | - | - | -
KLMA 10762 M9 GPImisfoldII | KLMA_10762_M9_misf_G3 -> KLMA_10762_M9_misf_G4 | endoplasmic reticulum | - | - | -
KLMA_10762_M9_Survaliancecplx formation of misfoled protein_Yos9p_Hrd3p_Hrd1p_Usa1p_Der1p | KLMA_10762_M9_misf_G4 -> KLMA_10762_M9_misf_G5 | endoplasmic reticulum | - | - | -
KLMA_10762_degradation_misfolding_c | KLMA 10762 misfolding -> KLMA 10762 subunit | cytoplasm | - | - | -
r_KLMA_10762_subunit_degradation | 326 ATP + 326 H2O + KLMA 10762 subunit -> 326 H+ + 326 ADP + 326 phosphate + 6 L-glycine + 27 L-serine + 5 L-glutamate + 8 L-glutamine + 5 L-aspartate + 8 L-alanine + 9 L-asparagine + 7 L-arginine + 19 L-threonine + 5 L-cysteine + 6 L-tryptophan + 6 L-methionine + 36 L-leucine + 14 L-valine + 30 L-isoleucine + 11 L-lysine + 12 L-proline + 9 L-histidine + 14 L-phenylalanine + 15 L-tyrosine | cytoplasm | - | - | -
KLMA 10762 M9 cycle accumulation | KLMA_10762_M9_misf -> KLMA_10762_M9_misf2 | endoplasmic reticulum | - | - | -
KLMA 10762 M8 GLNG Golgi N linked glycosylation I sec Och1p complex | 2 GDP-alpha-D-mannose[Golgi] + KLMA 10762 M8[Golgi] -> 2 GDP[Golgi] + KLMA 10762 M8 GNG G1[Golgi] | Golgi | - | - | -
KLMA 10762 M8 GLNG Golgi N linked glycosylation II sec MPOLI complex | 2 GDP-alpha-D-mannose[Golgi] + KLMA 10762 M8 GNG G1[Golgi] -> 2 GDP[Golgi] + KLMA 10762 M8 GNG G2[Golgi] | Golgi | - | - | -
KLMA 10762 M8 GLNG Golgi N linked glycosylation III sec MPoLII complex | 15.6 GDP-alpha-D-mannose[Golgi] + KLMA 10762 M8 GNG G2[Golgi] -> 15.6 GDP[Golgi] + KLMA 10762 M8 GNG G3[Golgi] | Golgi | - | - | -
KLMA 10762 M8 GLNG Golgi N linked glycosylation II sec Mnn1p Mnn2p Mnn5p complex | 2 GDP-alpha-D-mannose[Golgi] + KLMA 10762 M8 GNG G3[Golgi] -> 2 GDP[Golgi] + KLMA 10762 M8 GNG G4[Golgi] | Golgi | - | - | -
KLMA_10762_M8_GNG_G4 Mature | KLMA 10762 M8 GNG G4[Golgi] -> KLMA 10762 M8 GNG G4 mature[Golgi] | Golgi | - | - | -
KLMA_10772 folding into n | KLMA 10772 peptide -> KLMA 10772 folding | nucleus | - | - | -
KLMA_10772 Misfolding | KLMA 10772 folding -> KLMA 10772 misfolding | nucleus | - | - | -
KLMA_10772 Misfolding | KLMA 10772 misfolding -> KLMA 10772 subunit | nucleus | - | - | -
KLMA 10782 OG M1 ERAD2B | KLMA_10782_OG_M1_misf -> KLMA_10782_OG_M1_misf_G1 | endoplasmic reticulum | - | - | -
KLMA_10782_OG_M1_ER no real function3 | KLMA_10782_OG_M1_misf_G1 -> KLMA_10782_OG_M1_misf_G2 | endoplasmic reticulum | - | - | -
KLMA_10782_OG_M1_ER no real function4 | KLMA_10782_OG_M1_misf_G2 -> KLMA_10782_OG_M1_misf_G3 | endoplasmic reticulum | - | - | -
KLMA 10782 OG M1 GPImisfoldII | KLMA_10782_OG_M1_misf_G3 -> KLMA_10782_OG_M1_misf_G4 | endoplasmic reticulum | - | - | -
KLMA_10782_OG_M1_Survaliancecplx formation of misfoled protein_Yos9p_Hrd3p_Hrd1p_Usa1p_Der1p | KLMA_10782_OG_M1_misf_G4 -> KLMA_10782_OG_M1_misf_G5 | endoplasmic reticulum | - | - | -
KLMA_10782_degradation_misfolding_c | KLMA 10782 misfolding -> KLMA 10782 subunit | cytoplasm | - | - | -
r_KLMA_10782_subunit_degradation | 384 ATP + 384 H2O + KLMA 10782 subunit -> 384 H+ + 384 ADP + 384 phosphate + 20 L-glycine + 20 L-serine + 16 L-glutamate + 8 L-glutamine + 8 L-aspartate + 14 L-alanine + 8 L-asparagine + 11 L-arginine + 18 L-threonine + 5 L-cysteine + 11 L-tryptophan + 7 L-methionine + 39 L-leucine + 13 L-valine + 26 L-isoleucine + 15 L-lysine + 9 L-proline + 7 L-histidine + 25 L-phenylalanine + 17 L-tyrosine | cytoplasm | - | - | -
KLMA 10782 OG M1 cycle accumulation | KLMA_10782_OG_M1_misf -> KLMA_10782_OG_M1_misf2 | endoplasmic reticulum | - | - | -
KLMA 10782 OG M1 GLOG Golgi O linked manosylation I sec Kre2p ktr1p ktr3p complex | 6 GDP-alpha-D-mannose[Golgi] + KLMA 10782 OG M1[Golgi] -> 6 GDP[Golgi] + KLMA 10782 OG M1 GOG G1[Golgi] | Golgi | - | - | -
KLMA 10782 OG M1 GLOG Golgi O linked manosylation II sec Mnn1p complex | 4 GDP-alpha-D-mannose[Golgi] + KLMA 10782 OG M1 GOG G1[Golgi] -> 4 GDP[Golgi] + KLMA 10782 OG M1 GOG G2[Golgi] | Golgi | - | - | -
KLMA_10782_OG_M1_GOG_G2 Mature | KLMA 10782 OG M1 GOG G2[Golgi] -> KLMA 10782 OG M1 GOG G2 mature[Golgi] | Golgi | - | - | -
KLMA_10787_DSB_PDI_II_PDI1_ERV2_Ero1p_complex Formation of folding complex with Kar2ATP and disulfide bond formation | PDI-ox + KLMA_10787_Kar2ATPcplx -> PDI + KLMA_10787_DSB | endoplasmic reticulum | - | - | -
KLMA 10787 DSB OG M1 M9 GPImisfoldII | KLMA_10787_DSB_OG_M1_M9_misf_G3 -> KLMA_10787_DSB_OG_M1_M9_misf_G4 | endoplasmic reticulum | - | - | -
KLMA_10787_DSB_OG_M1_M9_Survaliancecplx formation of misfoled protein_Yos9p_Hrd3p_Hrd1p_Usa1p_Der1p | KLMA_10787_DSB_OG_M1_M9_misf_G4 -> KLMA_10787_DSB_OG_M1_M9_misf_G5 | endoplasmic reticulum | - | - | -
KLMA_10787_degradation_misfolding_c | KLMA 10787 misfolding -> KLMA 10787 subunit | cytoplasm | - | - | -
r_KLMA_10787_subunit_degradation | 609 ATP + 609 H2O + KLMA 10787 subunit -> 609 H+ + 609 ADP + 609 phosphate + 46 L-glycine + 27 L-serine + 36 L-glutamate + 10 L-glutamine + 24 L-aspartate + 32 L-alanine + 25 L-asparagine + 15 L-arginine + 30 L-threonine + 5 L-cysteine + 4 L-tryptophan + 9 L-methionine + 32 L-leucine + 43 L-valine + 30 L-isoleucine + 41 L-lysine + 13 L-proline + 10 L-histidine + 18 L-phenylalanine + 20 L-tyrosine | cytoplasm | - | - | -
KLMA 10787 DSB OG M1 M8 GLNG Golgi N linked glycosylation I sec Och1p complex | 4 GDP-alpha-D-mannose[Golgi] + KLMA 10787 DSB OG M1 M8[Golgi] -> 4 GDP[Golgi] + KLMA 10787 DSB OG M1 M8 GNG G1[Golgi] | Golgi | - | - | -
KLMA 10787 DSB OG M1 M8 GLNG Golgi N linked glycosylation II sec MPOLI complex | 4 GDP-alpha-D-mannose[Golgi] + KLMA 10787 DSB OG M1 M8 GNG G1[Golgi] -> 4 GDP[Golgi] + KLMA 10787 DSB OG M1 M8 GNG G2[Golgi] | Golgi | - | - | -
KLMA 10787 DSB OG M1 M8 GLNG Golgi N linked glycosylation III sec MPoLII complex | 31.2 GDP-alpha-D-mannose[Golgi] + KLMA 10787 DSB OG M1 M8 GNG G2[Golgi] -> 31.2 GDP[Golgi] + KLMA 10787 DSB OG M1 M8 GNG G3[Golgi] | Golgi | - | - | -
KLMA 10787 DSB OG M1 M8 GLNG Golgi N linked glycosylation II sec Mnn1p Mnn2p Mnn5p complex | 4 GDP-alpha-D-mannose[Golgi] + KLMA 10787 DSB OG M1 M8 GNG G3[Golgi] -> 4 GDP[Golgi] + KLMA 10787 DSB OG M1 M8 GNG G4[Golgi] | Golgi | - | - | -
KLMA 10787 DSB OG M1 M8 GNG G4 GLOG Golgi O linked manosylation I sec Kre2p ktr1p ktr3p complex | 6 GDP-alpha-D-mannose[Golgi] + KLMA 10787 DSB OG M1 M8 GNG G4[Golgi] -> 6 GDP[Golgi] + KLMA 10787 DSB OG M1 M8 GNG G4 GOG G1[Golgi] | Golgi | - | - | -
KLMA 10787 DSB OG M1 M8 GNG G4 GLOG Golgi O linked manosylation II sec Mnn1p complex | 4 GDP-alpha-D-mannose[Golgi] + KLMA 10787 DSB OG M1 M8 GNG G4 GOG G1[Golgi] -> 4 GDP[Golgi] + KLMA 10787 DSB OG M1 M8 GNG G4 GOG G2[Golgi] | Golgi | - | - | -
KLMA_10787_DSB_OG_M1_M8_GNG_G4_GOG_G2 Mature | KLMA 10787 DSB OG M1 M8 GNG G4 GOG G2[Golgi] -> KLMA 10787 DSB OG M1 M8 GNG G4 GOG G2 mature[Golgi] | Golgi | - | - | -
KLMA_10788_ERAD2B | KLMA_10788_misf -> KLMA_10788_misf_G1 | endoplasmic reticulum | - | - | -
KLMA_10788_ER no real function3 | KLMA_10788_misf_G1 -> KLMA_10788_misf_G2 | endoplasmic reticulum | - | - | -
KLMA_10788_ER no real function4 | KLMA_10788_misf_G2 -> KLMA_10788_misf_G3 | endoplasmic reticulum | - | - | -
KLMA 10788 GPImisfoldII | KLMA_10788_misf_G3 -> KLMA_10788_misf_G4 | endoplasmic reticulum | - | - | -
KLMA_10788_Survaliancecplx formation of misfoled protein_Yos9p_Hrd3p_Hrd1p_Usa1p_Der1p | KLMA_10788_misf_G4 -> KLMA_10788_misf_G5 | endoplasmic reticulum | - | - | -
KLMA 10788 ERAD sec Dsk2p Rad23p Uba1p complex | KLMA 10788 misf G6 -> KLMA 10788 misfolding | cytoplasm | - | - | -
KLMA_10788_degradation_misfolding_c | KLMA 10788 misfolding -> KLMA 10788 subunit | cytoplasm | - | - | -
r_KLMA_10788_subunit_degradation | 557 ATP + 557 H2O + KLMA 10788 subunit -> 557 H+ + 557 ADP + 557 phosphate + 21 L-glycine + 28 L-serine + 13 L-glutamate + 13 L-glutamine + 11 L-aspartate + 27 L-alanine + 21 L-asparagine + 10 L-arginine + 28 L-threonine + 13 L-cysteine + 14 L-tryptophan + 16 L-methionine + 43 L-leucine + 26 L-valine + 49 L-isoleucine + 19 L-lysine + 15 L-proline + 6 L-histidine + 35 L-phenylalanine + 22 L-tyrosine | cytoplasm | - | - | -
KLMA_10788_cycle_accumulation | KLMA_10788_misf -> KLMA_10788_misf2 | endoplasmic reticulum | - | - | -
KLMA_10788 Mature | KLMA_10788[Golgi] -> KLMA 10788 mature[Golgi] | Golgi | - | - | -
KLMA_10789_ERAD2B | KLMA_10789_misf -> KLMA_10789_misf_G1 | endoplasmic reticulum | - | - | -
KLMA_10789_ER no real function3 | KLMA_10789_misf_G1 -> KLMA_10789_misf_G2 | endoplasmic reticulum | - | - | -
KLMA_10789_ER no real function4 | KLMA_10789_misf_G2 -> KLMA_10789_misf_G3 | endoplasmic reticulum | - | - | -
KLMA 10789 GPImisfoldII | KLMA_10789_misf_G3 -> KLMA_10789_misf_G4 | endoplasmic reticulum | - | - | -
KLMA_10789_Survaliancecplx formation of misfoled protein_Yos9p_Hrd3p_Hrd1p_Usa1p_Der1p | KLMA_10789_misf_G4 -> KLMA_10789_misf_G5 | endoplasmic reticulum | - | - | -
KLMA 10789 ERAD sec Dsk2p Rad23p Uba1p complex | KLMA 10789 misf G6 -> KLMA 10789 misfolding | cytoplasm | - | - | -
KLMA_10789_degradation_misfolding_c | KLMA 10789 misfolding -> KLMA 10789 subunit | cytoplasm | - | - | -
r_KLMA_10789_subunit_degradation | 757 ATP + 757 H2O + KLMA 10789 subunit -> 757 H+ + 757 ADP + 757 phosphate + 44 L-glycine + 52 L-serine + 25 L-glutamate + 14 L-glutamine + 14 L-aspartate + 41 L-alanine + 28 L-asparagine + 18 L-arginine + 35 L-threonine + 13 L-cysteine + 11 L-tryptophan + 17 L-methionine + 61 L-leucine + 44 L-valine + 47 L-isoleucine + 30 L-lysine + 32 L-proline + 8 L-histidine + 35 L-phenylalanine + 15 L-tyrosine | cytoplasm | - | - | -
KLMA_10789_cycle_accumulation | KLMA_10789_misf -> KLMA_10789_misf2 | endoplasmic reticulum | - | - | -
KLMA_10789 Mature | KLMA_10789[Golgi] -> KLMA 10789 mature[Golgi] | Golgi | - | - | -
KLMA_10794 folding into mm | KLMA_10794_peptide -> KLMA_10794_folding | mitochondrial membrane | - | - | -
KLMA_10794 Misfolding | KLMA_10794_folding -> KLMA_10794_misfolding | mitochondrial membrane | - | - | -
KLMA_10794 Misfolding | KLMA_10794_misfolding -> KLMA_10794_subunit | mitochondrial membrane | - | - | -
KLMA_10797 folding into m | KLMA 10797 peptide -> KLMA 10797 folding | mitochondrion | - | - | -
KLMA_10797 Misfolding | KLMA 10797 folding -> KLMA 10797 misfolding | mitochondrion | - | - | -
KLMA_10797 Misfolding | KLMA 10797 misfolding -> KLMA 10797 subunit | mitochondrion | - | - | -
KLMA_10804 folding into m | KLMA 10804 peptide -> KLMA 10804 folding | mitochondrion | - | - | -
KLMA_10804 Misfolding | KLMA 10804 folding -> KLMA 10804 misfolding | mitochondrion | - | - | -
KLMA_10804 Misfolding | KLMA 10804 misfolding -> KLMA 10804 subunit | mitochondrion | - | - | -
KLMA_10807 folding into m | KLMA 10807 peptide -> KLMA 10807 folding | mitochondrion | - | - | -
KLMA_10807 Misfolding | KLMA 10807 folding -> KLMA 10807 misfolding | mitochondrion | - | - | -
KLMA_10807 Misfolding | KLMA 10807 misfolding -> KLMA 10807 subunit | mitochondrion | - | - | -
KLMA 10811 M9 ERAD2B | KLMA_10811_M9_misf -> KLMA_10811_M9_misf_G1 | endoplasmic reticulum | - | - | -
KLMA 10811 M9 GPImisfoldII | KLMA_10811_M9_misf_G3 -> KLMA_10811_M9_misf_G4 | endoplasmic reticulum | - | - | -
KLMA 10811 M9 sec Cue1p Ubc6p Ubc7p Hrd1p Hrd3p Der1p complex | KLMA_10811_M9_misf_G4 -> KLMA_10811_M9_misf_G5 | endoplasmic reticulum | - | - | -
KLMA 10811 M9 ERADM2 sec Cue1p Ubc6p Ubc7p Doa10p complex | KLMA_10811_M9_misf_G4 -> KLMA_10811_M9_misf_G5 | endoplasmic reticulum | - | - | -
KLMA_10811_degradation_misfolding_c | KLMA 10811 misfolding -> KLMA 10811 subunit | cytoplasm | - | - | -
r_KLMA_10811_subunit_degradation | 235 ATP + 235 H2O + KLMA 10811 subunit -> 235 H+ + 235 ADP + 235 phosphate + 3 L-glycine + 10 L-serine + 16 L-glutamate + 13 L-glutamine + 9 L-aspartate + 11 L-alanine + 8 L-asparagine + 12 L-arginine + 4 L-threonine + 3 L-cysteine + 2 L-tryptophan + 3 L-methionine + 22 L-leucine + 14 L-valine + 13 L-isoleucine + 17 L-lysine + 5 L-proline + 2 L-histidine + 4 L-phenylalanine + 11 L-tyrosine | cytoplasm | - | - | -
KLMA 10811 M9 cycle accumulation | KLMA_10811_M9_misf -> KLMA_10811_M9_misf2 | endoplasmic reticulum | - | - | -
KLMA 10811 M8 GLNG Golgi N linked glycosylation I sec Och1p complex | 3 GDP-alpha-D-mannose[Golgi] + KLMA 10811 M8[Golgi] -> 3 GDP[Golgi] + KLMA 10811 M8 GNG G1[Golgi] | Golgi | - | - | -
KLMA 10811 M8 GLNG Golgi N linked glycosylation II sec MPOLI complex | 3 GDP-alpha-D-mannose[Golgi] + KLMA 10811 M8 GNG G1[Golgi] -> 3 GDP[Golgi] + KLMA 10811 M8 GNG G2[Golgi] | Golgi | - | - | -
KLMA 10811 M8 GLNG Golgi N linked glycosylation III sec MPoLII complex | 23.4 GDP-alpha-D-mannose[Golgi] + KLMA 10811 M8 GNG G2[Golgi] -> 23.4 GDP[Golgi] + KLMA 10811 M8 GNG G3[Golgi] | Golgi | - | - | -
KLMA 10811 M8 GLNG Golgi N linked glycosylation II sec Mnn1p Mnn2p Mnn5p complex | 3 GDP-alpha-D-mannose[Golgi] + KLMA 10811 M8 GNG G3[Golgi] -> 3 GDP[Golgi] + KLMA 10811 M8 GNG G4[Golgi] | Golgi | - | - | -
KLMA_10811_M8_GNG_G4 Mature | KLMA 10811 M8 GNG G4[Golgi] -> KLMA 10811 M8 GNG G4 mature[Golgi] | Golgi | - | - | -
KLMA_10811_M8_GNG_G4_mature_GLER3_final demand | KLMA_10811_mature -> KLMA_10811_folding | endoplasmic reticulum | - | - | -
KLMA 10831 M9 ERAD2B | KLMA_10831_M9_misf -> KLMA_10831_M9_misf_G1 | endoplasmic reticulum | - | - | -
KLMA 10831 M9 GPImisfoldII | KLMA_10831_M9_misf_G3 -> KLMA_10831_M9_misf_G4 | endoplasmic reticulum | - | - | -
KLMA_10831_M9_Survaliancecplx formation of misfoled protein_Yos9p_Hrd3p_Hrd1p_Usa1p_Der1p | KLMA_10831_M9_misf_G4 -> KLMA_10831_M9_misf_G5 | endoplasmic reticulum | - | - | -
KLMA_10831_degradation_misfolding_c | KLMA 10831 misfolding -> KLMA 10831 subunit | cytoplasm | - | - | -
r_KLMA_10831_subunit_degradation | 683 ATP + 683 H2O + KLMA 10831 subunit -> 683 H+ + 683 ADP + 683 phosphate + 23 L-glycine + 40 L-serine + 18 L-glutamate + 15 L-glutamine + 18 L-aspartate + 35 L-alanine + 29 L-asparagine + 17 L-arginine + 37 L-threonine + 7 L-cysteine + 12 L-tryptophan + 12 L-methionine + 55 L-leucine + 40 L-valine + 60 L-isoleucine + 31 L-lysine + 15 L-proline + 6 L-histidine + 32 L-phenylalanine + 25 L-tyrosine | cytoplasm | - | - | -
KLMA 10831 M9 cycle accumulation | KLMA_10831_M9_misf -> KLMA_10831_M9_misf2 | endoplasmic reticulum | - | - | -
KLMA 10831 M8 GLNG Golgi N linked glycosylation I sec Och1p complex | 5 GDP-alpha-D-mannose[Golgi] + KLMA 10831 M8[Golgi] -> 5 GDP[Golgi] + KLMA 10831 M8 GNG G1[Golgi] | Golgi | - | - | -
KLMA 10831 M8 GLNG Golgi N linked glycosylation II sec MPOLI complex | 5 GDP-alpha-D-mannose[Golgi] + KLMA 10831 M8 GNG G1[Golgi] -> 5 GDP[Golgi] + KLMA 10831 M8 GNG G2[Golgi] | Golgi | - | - | -
KLMA 10831 M8 GLNG Golgi N linked glycosylation III sec MPoLII complex | 39 GDP-alpha-D-mannose[Golgi] + KLMA 10831 M8 GNG G2[Golgi] -> 39 GDP[Golgi] + KLMA 10831 M8 GNG G3[Golgi] | Golgi | - | - | -
KLMA 10831 M8 GLNG Golgi N linked glycosylation II sec Mnn1p Mnn2p Mnn5p complex | 5 GDP-alpha-D-mannose[Golgi] + KLMA 10831 M8 GNG G3[Golgi] -> 5 GDP[Golgi] + KLMA 10831 M8 GNG G4[Golgi] | Golgi | - | - | -
KLMA_10831_M8_GNG_G4 Mature | KLMA 10831 M8 GNG G4[Golgi] -> KLMA 10831 M8 GNG G4 mature[Golgi] | Golgi | - | - | -
KLMA_10834_DSB_PDI_II_PDI1_ERV2_Ero1p_complex Formation of folding complex with Kar2ATP and disulfide bond formation | PDI-ox + KLMA_10834_Kar2ATPcplx -> PDI + KLMA_10834_DSB | endoplasmic reticulum | - | - | -
KLMA 10834 DSB M9 GPImisfoldII | KLMA_10834_DSB_M9_misf_G3 -> KLMA_10834_DSB_M9_misf_G4 | endoplasmic reticulum | - | - | -
KLMA_10834_DSB_M9_Survaliancecplx formation of misfoled protein_Yos9p_Hrd3p_Hrd1p_Usa1p_Der1p | KLMA_10834_DSB_M9_misf_G4 -> KLMA_10834_DSB_M9_misf_G5 | endoplasmic reticulum | - | - | -
KLMA_10834_degradation_misfolding_c | KLMA 10834 misfolding -> KLMA 10834 subunit | cytoplasm | - | - | -
r_KLMA_10834_subunit_degradation | 591 ATP + 591 H2O + KLMA 10834 subunit -> 591 H+ + 591 ADP + 591 phosphate + 25 L-glycine + 51 L-serine + 34 L-glutamate + 17 L-glutamine + 21 L-aspartate + 26 L-alanine + 40 L-asparagine + 9 L-arginine + 24 L-threonine + 8 L-cysteine + 5 L-tryptophan + 6 L-methionine + 45 L-leucine + 20 L-valine + 15 L-isoleucine + 27 L-lysine + 15 L-proline + 12 L-histidine + 26 L-phenylalanine + 30 L-tyrosine | cytoplasm | - | - | -
KLMA 10834 DSB M8 GLNG Golgi N linked glycosylation I sec Och1p complex | 5 GDP-alpha-D-mannose[Golgi] + KLMA 10834 DSB M8[Golgi] -> 5 GDP[Golgi] + KLMA 10834 DSB M8 GNG G1[Golgi] | Golgi | - | - | -
KLMA 10834 DSB M8 GLNG Golgi N linked glycosylation II sec MPOLI complex | 5 GDP-alpha-D-mannose[Golgi] + KLMA 10834 DSB M8 GNG G1[Golgi] -> 5 GDP[Golgi] + KLMA 10834 DSB M8 GNG G2[Golgi] | Golgi | - | - | -
KLMA 10834 DSB M8 GLNG Golgi N linked glycosylation III sec MPoLII complex | 39 GDP-alpha-D-mannose[Golgi] + KLMA 10834 DSB M8 GNG G2[Golgi] -> 39 GDP[Golgi] + KLMA 10834 DSB M8 GNG G3[Golgi] | Golgi | - | - | -
KLMA 10834 DSB M8 GLNG Golgi N linked glycosylation II sec Mnn1p Mnn2p Mnn5p complex | 5 GDP-alpha-D-mannose[Golgi] + KLMA 10834 DSB M8 GNG G3[Golgi] -> 5 GDP[Golgi] + KLMA 10834 DSB M8 GNG G4[Golgi] | Golgi | - | - | -
KLMA_10834_DSB_M8_GNG_G4 Mature | KLMA 10834 DSB M8 GNG G4[Golgi] -> KLMA 10834 DSB M8 GNG G4 mature[Golgi] | Golgi | - | - | -
KLMA_10836_ERAD2B | KLMA_10836_misf -> KLMA_10836_misf_G1 | endoplasmic reticulum | - | - | -
KLMA_10836_ER no real function3 | KLMA_10836_misf_G1 -> KLMA_10836_misf_G2 | endoplasmic reticulum | - | - | -
KLMA_10836_ER no real function4 | KLMA_10836_misf_G2 -> KLMA_10836_misf_G3 | endoplasmic reticulum | - | - | -
KLMA 10836 GPImisfoldII | KLMA_10836_misf_G3 -> KLMA_10836_misf_G4 | endoplasmic reticulum | - | - | -
KLMA_10836_Survaliancecplx formation of misfoled protein_Yos9p_Hrd3p_Hrd1p_Usa1p_Der1p | KLMA_10836_misf_G4 -> KLMA_10836_misf_G5 | endoplasmic reticulum | - | - | -
KLMA 10836 ERAD sec Dsk2p Rad23p Uba1p complex | KLMA 10836 misf G6 -> KLMA 10836 misfolding | cytoplasm | - | - | -
KLMA_10836_degradation_misfolding_c | KLMA 10836 misfolding -> KLMA 10836 subunit | cytoplasm | - | - | -
r_KLMA_10836_subunit_degradation | 674 ATP + 674 H2O + KLMA 10836 subunit -> 674 H+ + 674 ADP + 674 phosphate + 49 L-glycine + 45 L-serine + 19 L-glutamate + 7 L-glutamine + 13 L-aspartate + 50 L-alanine + 25 L-asparagine + 16 L-arginine + 30 L-threonine + 13 L-cysteine + 15 L-tryptophan + 19 L-methionine + 46 L-leucine + 38 L-valine + 34 L-isoleucine + 16 L-lysine + 16 L-proline + 8 L-histidine + 37 L-phenylalanine + 24 L-tyrosine | cytoplasm | - | - | -
KLMA_10836_cycle_accumulation | KLMA_10836_misf -> KLMA_10836_misf2 | endoplasmic reticulum | - | - | -
KLMA_10836 Mature | KLMA_10836[Golgi] -> KLMA 10836 mature[Golgi] | Golgi | - | - | -
KLMA_20004_ERAD2B | KLMA_20004_misf -> KLMA_20004_misf_G1 | endoplasmic reticulum | - | - | -
KLMA_20004_ER no real function3 | KLMA_20004_misf_G1 -> KLMA_20004_misf_G2 | endoplasmic reticulum | - | - | -
KLMA_20004_ER no real function4 | KLMA_20004_misf_G2 -> KLMA_20004_misf_G3 | endoplasmic reticulum | - | - | -
KLMA 20004 GPImisfoldII | KLMA_20004_misf_G3 -> KLMA_20004_misf_G4 | endoplasmic reticulum | - | - | -
KLMA_20004_Survaliancecplx formation of misfoled protein_Yos9p_Hrd3p_Hrd1p_Usa1p_Der1p | KLMA_20004_misf_G4 -> KLMA_20004_misf_G5 | endoplasmic reticulum | - | - | -
KLMA 20004 ERAD sec Dsk2p Rad23p Uba1p complex | KLMA 20004 misf G6 -> KLMA 20004 misfolding | cytoplasm | - | - | -
KLMA_20004_degradation_misfolding_c | KLMA 20004 misfolding -> KLMA 20004 subunit | cytoplasm | - | - | -
r_KLMA_20004_subunit_degradation | 1030 ATP + 1030 H2O + KLMA 20004 subunit -> 1030 H+ + 1030 ADP + 1030 phosphate + 47 L-glycine + 59 L-serine + 20 L-glutamate + 23 L-glutamine + 32 L-aspartate + 54 L-alanine + 44 L-asparagine + 21 L-arginine + 40 L-threonine + 11 L-cysteine + 25 L-tryptophan + 19 L-methionine + 66 L-leucine + 66 L-valine + 65 L-isoleucine + 40 L-lysine + 40 L-proline + 16 L-histidine + 61 L-phenylalanine + 45 L-tyrosine | cytoplasm | - | - | -
KLMA_20004_cycle_accumulation | KLMA_20004_misf -> KLMA_20004_misf2 | endoplasmic reticulum | - | - | -
KLMA_20004 Mature | KLMA_20004[Golgi] -> KLMA 20004 mature[Golgi] | Golgi | - | - | -
KLMA_20005 folding into m | KLMA 20005 peptide -> KLMA 20005 folding | mitochondrion | - | - | -
KLMA_20005 Misfolding | KLMA 20005 folding -> KLMA 20005 misfolding | mitochondrion | - | - | -
KLMA_20005 Misfolding | KLMA 20005 misfolding -> KLMA 20005 subunit | mitochondrion | - | - | -
KLMA 20008 OG M1 M9 ERAD2B | KLMA_20008_OG_M1_M9_misf -> KLMA_20008_OG_M1_M9_misf_G1 | endoplasmic reticulum | - | - | -
KLMA 20008 OG M1 M9 GPImisfoldII | KLMA_20008_OG_M1_M9_misf_G3 -> KLMA_20008_OG_M1_M9_misf_G4 | endoplasmic reticulum | - | - | -
KLMA_20008_OG_M1_M9_Survaliancecplx formation of misfoled protein_Yos9p_Hrd3p_Hrd1p_Usa1p_Der1p | KLMA_20008_OG_M1_M9_misf_G4 -> KLMA_20008_OG_M1_M9_misf_G5 | endoplasmic reticulum | - | - | -
KLMA_20008_degradation_misfolding_c | KLMA 20008 misfolding -> KLMA 20008 subunit | cytoplasm | - | - | -
r_KLMA_20008_subunit_degradation | 934 ATP + 934 H2O + KLMA 20008 subunit -> 934 H+ + 934 ADP + 934 phosphate + 38 L-glycine + 57 L-serine + 28 L-glutamate + 20 L-glutamine + 36 L-aspartate + 38 L-alanine + 36 L-asparagine + 42 L-arginine + 46 L-threonine + 13 L-cysteine + 22 L-tryptophan + 12 L-methionine + 62 L-leucine + 40 L-valine + 57 L-isoleucine + 43 L-lysine + 33 L-proline + 19 L-histidine + 37 L-phenylalanine + 41 L-tyrosine | cytoplasm | - | - | -
KLMA 20008 OG M1 M9 cycle accumulation | KLMA_20008_OG_M1_M9_misf -> KLMA_20008_OG_M1_M9_misf2 | endoplasmic reticulum | - | - | -
KLMA 20008 OG M1 M8 GLNG Golgi N linked glycosylation I sec Och1p complex | 3 GDP-alpha-D-mannose[Golgi] + KLMA 20008 OG M1 M8[Golgi] -> 3 GDP[Golgi] + KLMA 20008 OG M1 M8 GNG G1[Golgi] | Golgi | - | - | -
KLMA 20008 OG M1 M8 GLNG Golgi N linked glycosylation II sec MPOLI complex | 3 GDP-alpha-D-mannose[Golgi] + KLMA 20008 OG M1 M8 GNG G1[Golgi] -> 3 GDP[Golgi] + KLMA 20008 OG M1 M8 GNG G2[Golgi] | Golgi | - | - | -
KLMA 20008 OG M1 M8 GLNG Golgi N linked glycosylation III sec MPoLII complex | 23.4 GDP-alpha-D-mannose[Golgi] + KLMA 20008 OG M1 M8 GNG G2[Golgi] -> 23.4 GDP[Golgi] + KLMA 20008 OG M1 M8 GNG G3[Golgi] | Golgi | - | - | -
KLMA 20008 OG M1 M8 GLNG Golgi N linked glycosylation II sec Mnn1p Mnn2p Mnn5p complex | 3 GDP-alpha-D-mannose[Golgi] + KLMA 20008 OG M1 M8 GNG G3[Golgi] -> 3 GDP[Golgi] + KLMA 20008 OG M1 M8 GNG G4[Golgi] | Golgi | - | - | -
KLMA 20008 OG M1 M8 GNG G4 GLOG Golgi O linked manosylation I sec Kre2p ktr1p ktr3p complex | 6 GDP-alpha-D-mannose[Golgi] + KLMA 20008 OG M1 M8 GNG G4[Golgi] -> 6 GDP[Golgi] + KLMA 20008 OG M1 M8 GNG G4 GOG G1[Golgi] | Golgi | - | - | -
KLMA 20008 OG M1 M8 GNG G4 GLOG Golgi O linked manosylation II sec Mnn1p complex | 4 GDP-alpha-D-mannose[Golgi] + KLMA 20008 OG M1 M8 GNG G4 GOG G1[Golgi] -> 4 GDP[Golgi] + KLMA 20008 OG M1 M8 GNG G4 GOG G2[Golgi] | Golgi | - | - | -
KLMA_20008_OG_M1_M8_GNG_G4_GOG_G2 Mature | KLMA 20008 OG M1 M8 GNG G4 GOG G2[Golgi] -> KLMA 20008 OG M1 M8 GNG G4 GOG G2 mature[Golgi] | Golgi | - | - | -
KLMA_20009_ERAD2B | KLMA_20009_misf -> KLMA_20009_misf_G1 | endoplasmic reticulum | - | - | -
KLMA_20009_ER no real function3 | KLMA_20009_misf_G1 -> KLMA_20009_misf_G2 | endoplasmic reticulum | - | - | -
KLMA_20009_ER no real function4 | KLMA_20009_misf_G2 -> KLMA_20009_misf_G3 | endoplasmic reticulum | - | - | -
KLMA 20009 GPImisfoldII | KLMA_20009_misf_G3 -> KLMA_20009_misf_G4 | endoplasmic reticulum | - | - | -
KLMA_20009_Survaliancecplx formation of misfoled protein_Yos9p_Hrd3p_Hrd1p_Usa1p_Der1p | KLMA_20009_misf_G4 -> KLMA_20009_misf_G5 | endoplasmic reticulum | - | - | -
KLMA 20009 ERAD sec Dsk2p Rad23p Uba1p complex | KLMA 20009 misf G6 -> KLMA 20009 misfolding | cytoplasm | - | - | -
KLMA_20009_degradation_misfolding_c | KLMA 20009 misfolding -> KLMA 20009 subunit | cytoplasm | - | - | -
r_KLMA_20009_subunit_degradation | 358 ATP + 358 H2O + KLMA 20009 subunit -> 358 H+ + 358 ADP + 358 phosphate + 27 L-glycine + 19 L-serine + 13 L-glutamate + 9 L-glutamine + 8 L-aspartate + 25 L-alanine + 9 L-asparagine + 10 L-arginine + 22 L-threonine + L-cysteine + 5 L-tryptophan + 5 L-methionine + 29 L-leucine + 16 L-valine + 16 L-isoleucine + 9 L-lysine + 11 L-proline + 6 L-histidine + 30 L-phenylalanine + 7 L-tyrosine | cytoplasm | - | - | -
KLMA_20009_cycle_accumulation | KLMA_20009_misf -> KLMA_20009_misf2 | endoplasmic reticulum | - | - | -
KLMA_20009 Mature | KLMA_20009[Golgi] -> KLMA 20009 mature[Golgi] | Golgi | - | - | -
KLMA_20033_ERAD2B | KLMA_20033_misf -> KLMA_20033_misf_G1 | endoplasmic reticulum | - | - | -
KLMA_20033_ER no real function3 | KLMA_20033_misf_G1 -> KLMA_20033_misf_G2 | endoplasmic reticulum | - | - | -
KLMA_20033_ER no real function4 | KLMA_20033_misf_G2 -> KLMA_20033_misf_G3 | endoplasmic reticulum | - | - | -
KLMA 20033 GPImisfoldII | KLMA_20033_misf_G3 -> KLMA_20033_misf_G4 | endoplasmic reticulum | - | - | -
KLMA_20033_Survaliancecplx formation of misfoled protein_Yos9p_Hrd3p_Hrd1p_Usa1p_Der1p | KLMA_20033_misf_G4 -> KLMA_20033_misf_G5 | endoplasmic reticulum | - | - | -
KLMA 20033 ERAD sec Dsk2p Rad23p Uba1p complex | KLMA 20033 misf G6 -> KLMA 20033 misfolding | cytoplasm | - | - | -
KLMA_20033_degradation_misfolding_c | KLMA 20033 misfolding -> KLMA 20033 subunit | cytoplasm | - | - | -
r_KLMA_20033_subunit_degradation | 639 ATP + 639 H2O + KLMA 20033 subunit -> 639 H+ + 639 ADP + 639 phosphate + 38 L-glycine + 41 L-serine + 24 L-glutamate + 13 L-glutamine + 9 L-aspartate + 43 L-alanine + 17 L-asparagine + 26 L-arginine + 34 L-threonine + L-cysteine + 11 L-tryptophan + 14 L-methionine + 66 L-leucine + 32 L-valine + 23 L-isoleucine + 36 L-lysine + 21 L-proline + 9 L-histidine + 26 L-phenylalanine + 9 L-tyrosine | cytoplasm | - | - | -
KLMA_20033_cycle_accumulation | KLMA_20033_misf -> KLMA_20033_misf2 | endoplasmic reticulum | - | - | -
KLMA_20033 Mature | KLMA_20033[Golgi] -> KLMA 20033 mature[Golgi] | Golgi | - | - | -
KLMA_20043 folding into m | KLMA 20043 peptide -> KLMA 20043 folding | mitochondrion | - | - | -
KLMA_20043 Misfolding | KLMA 20043 folding -> KLMA 20043 misfolding | mitochondrion | - | - | -
KLMA_20043 Misfolding | KLMA 20043 misfolding -> KLMA 20043 subunit | mitochondrion | - | - | -
KLMA_20048_ERAD2B | KLMA_20048_misf -> KLMA_20048_misf_G1 | endoplasmic reticulum | - | - | -
KLMA_20048_ER no real function3 | KLMA_20048_misf_G1 -> KLMA_20048_misf_G2 | endoplasmic reticulum | - | - | -
KLMA_20048_ER no real function4 | KLMA_20048_misf_G2 -> KLMA_20048_misf_G3 | endoplasmic reticulum | - | - | -
KLMA 20048 GPImisfoldII | KLMA_20048_misf_G3 -> KLMA_20048_misf_G4 | endoplasmic reticulum | - | - | -
KLMA_20048_Survaliancecplx formation of misfoled protein_Yos9p_Hrd3p_Hrd1p_Usa1p_Der1p | KLMA_20048_misf_G4 -> KLMA_20048_misf_G5 | endoplasmic reticulum | - | - | -
KLMA 20048 ERAD sec Dsk2p Rad23p Uba1p complex | KLMA 20048 misf G6 -> KLMA 20048 misfolding | cytoplasm | - | - | -
KLMA_20048_degradation_misfolding_c | KLMA 20048 misfolding -> KLMA 20048 subunit | cytoplasm | - | - | -
r_KLMA_20048_subunit_degradation | 975 ATP + 975 H2O + KLMA 20048 subunit -> 975 H+ + 975 ADP + 975 phosphate + 38 L-glycine + 58 L-serine + 61 L-glutamate + 34 L-glutamine + 54 L-aspartate + 31 L-alanine + 50 L-asparagine + 25 L-arginine + 29 L-threonine + 5 L-cysteine + 15 L-tryptophan + 15 L-methionine + 74 L-leucine + 43 L-valine + 44 L-isoleucine + 52 L-lysine + 31 L-proline + 20 L-histidine + 41 L-phenylalanine + 31 L-tyrosine | cytoplasm | - | - | -
KLMA_20048_cycle_accumulation | KLMA_20048_misf -> KLMA_20048_misf2 | endoplasmic reticulum | - | - | -
KLMA_20048 Mature | KLMA_20048[Golgi] -> KLMA 20048 mature[Golgi] | Golgi | - | - | -
KLMA_20057 folding into p | KLMA 20057 peptide -> KLMA 20057 folding | peroxisome | - | - | -
KLMA_20057 Misfolding | KLMA 20057 folding -> KLMA 20057 misfolding | peroxisome | - | - | -
KLMA_20057 Misfolding | KLMA 20057 misfolding -> KLMA 20057 subunit | peroxisome | - | - | -
KLMA_20062 folding into m | KLMA 20062 peptide -> KLMA 20062 folding | mitochondrion | - | - | -
KLMA_20062 Misfolding | KLMA 20062 folding -> KLMA 20062 misfolding | mitochondrion | - | - | -
KLMA_20062 Misfolding | KLMA 20062 misfolding -> KLMA 20062 subunit | mitochondrion | - | - | -
KLMA 20085 GPI G6 M9 ERAD2B | KLMA_20085_GPI_G6_M9_misf -> KLMA_20085_GPI_G6_M9_misf_G1 | endoplasmic reticulum | - | - | -
KLMA_20085_GPI_G6_M9_Survaliancecplx formation of misfoled protein_Yos9p_Hrd3p_Hrd1p_Usa1p_Der1p | KLMA_20085_GPI_G6_M9_misf_G4 -> KLMA_20085_GPI_G6_M9_misf_G5 | endoplasmic reticulum | - | - | -
KLMA_20085_degradation_misfolding_c | KLMA 20085 misfolding -> KLMA 20085 subunit | cytoplasm | - | - | -
r_KLMA_20085_subunit_degradation | 247 ATP + 247 H2O + KLMA 20085 subunit -> 247 H+ + 247 ADP + 247 phosphate + 21 L-glycine + 15 L-serine + 6 L-glutamate + 3 L-aspartate + 18 L-alanine + 6 L-asparagine + 2 L-arginine + 13 L-threonine + 3 L-cysteine + 3 L-tryptophan + 5 L-methionine + 20 L-leucine + 22 L-valine + 24 L-isoleucine + 9 L-lysine + 3 L-proline + L-histidine + 11 L-phenylalanine + 6 L-tyrosine | cytoplasm | - | - | -
KLMA 20085 GPI G6 M9 cycle accumulation | KLMA_20085_GPI_G6_M9_misf -> KLMA_20085_GPI_G6_M9_misf2 | endoplasmic reticulum | - | - | -
KLMA 20085 GPI G6 M8 GLNG Golgi N linked glycosylation I sec Och1p complex | GDP-alpha-D-mannose[Golgi] + KLMA 20085 GPI G6 M8[Golgi] -> GDP[Golgi] + KLMA 20085 GPI G6 M8 GNG G1[Golgi] | Golgi | - | - | -
KLMA 20085 GPI G6 M8 GLNG Golgi N linked glycosylation II sec MPOLI complex | GDP-alpha-D-mannose[Golgi] + KLMA 20085 GPI G6 M8 GNG G1[Golgi] -> GDP[Golgi] + KLMA 20085 GPI G6 M8 GNG G2[Golgi] | Golgi | - | - | -
KLMA 20085 GPI G6 M8 GLNG Golgi N linked glycosylation III sec MPoLII complex | 7.8 GDP-alpha-D-mannose[Golgi] + KLMA 20085 GPI G6 M8 GNG G2[Golgi] -> 7.8 GDP[Golgi] + KLMA 20085 GPI G6 M8 GNG G3[Golgi] | Golgi | - | - | -
KLMA 20085 GPI G6 M8 GLNG Golgi N linked glycosylation II sec Mnn1p Mnn2p Mnn5p complex | GDP-alpha-D-mannose[Golgi] + KLMA 20085 GPI G6 M8 GNG G3[Golgi] -> GDP[Golgi] + KLMA 20085 GPI G6 M8 GNG G4[Golgi] | Golgi | - | - | -
KLMA_20085_GPI_G6_M8_GNG_G4 Mature | KLMA 20085 GPI G6 M8 GNG G4[Golgi] -> KLMA 20085 GPI G6 M8 GNG G4 mature[Golgi] | Golgi | - | - | -
KLMA_20093_ERAD2B | KLMA_20093_misf -> KLMA_20093_misf_G1 | endoplasmic reticulum | - | - | -
KLMA_20093_ER no real function3 | KLMA_20093_misf_G1 -> KLMA_20093_misf_G2 | endoplasmic reticulum | - | - | -
KLMA_20093_ER no real function4 | KLMA_20093_misf_G2 -> KLMA_20093_misf_G3 | endoplasmic reticulum | - | - | -
KLMA 20093 GPImisfoldII | KLMA_20093_misf_G3 -> KLMA_20093_misf_G4 | endoplasmic reticulum | - | - | -
KLMA_20093_Survaliancecplx formation of misfoled protein_Yos9p_Hrd3p_Hrd1p_Usa1p_Der1p | KLMA_20093_misf_G4 -> KLMA_20093_misf_G5 | endoplasmic reticulum | - | - | -
KLMA 20093 ERAD sec Dsk2p Rad23p Uba1p complex | KLMA 20093 misf G6 -> KLMA 20093 misfolding | cytoplasm | - | - | -
KLMA_20093_degradation_misfolding_c | KLMA 20093 misfolding -> KLMA 20093 subunit | cytoplasm | - | - | -